Fatty acid metabolism - Caldicellulosiruptor acetigenus I77R1B
KEGG pathway cki01212
Organism: Caldicellulosiruptor acetigenus I77R1B (Prokaryotes > Bacteria > other Bacillota > Caldicellulosiruptor)
Genes are placed on KEGG's reference pathway by orthology. The organism may not use every step.
Class: Pathway map

Fatty acid biosynthesis, initiation (module M00082, partly present)
1. Acetyl-CoA => Malonyl-CoA. Reaction R00742. No gene is listed for this step.
2. Malonyl-CoA => Malonyl-[acyl-carrier protein]. Malonyl-CoA + Acyl-carrier protein <=> CoA + Malonyl-[acyl-carrier protein] (R01626, EC 2.3.1.39). Catalysed by [acyl-carrier-protein] S-malonyltransferase: Calkr_1138.
3. From the substrate of step 1: Acetyl-CoA => Acetyl-[acyl-carrier protein]. Reaction R01624. No gene is listed for this step.
4. Acetyl-[acyl-carrier protein] + Malonyl-[acyl-carrier protein] => Acetoacetyl-[acp]. Acetyl-[acyl-carrier protein] + Malonyl-[acyl-carrier protein] <=> Acetoacetyl-[acp] + CO2 + Acyl-carrier protein (R04355, EC 2.3.1.179). Catalysed by 3-oxoacyl-[acyl-carrier-protein] synthase II: Calkr_1141.
Alternative to steps 3-4: Acetyl-CoA + Malonyl-[acyl-carrier protein] => Acetoacetyl-[acp]. Acetyl-CoA + Malonyl-[acyl-carrier protein] <=> Acetoacetyl-[acp] + CoA + CO2 (R10707, EC 2.3.1.180). Catalysed by 3-oxoacyl-[acyl-carrier-protein] synthase III: Calkr_1137.

Further reactions
Acetoacetyl-[acp] => (3R)-3-Hydroxybutanoyl-[acyl-carrier protein]. (3R)-3-Hydroxybutanoyl-[acyl-carrier protein] + NADP+ <=> Acetoacetyl-[acp] + NADPH + H+ (R04533, EC 1.1.1.100). Catalysed by 3-oxoacyl-[acyl-carrier protein] reductase: Calkr_1139.
(3R)-3-Hydroxybutanoyl-[acyl-carrier protein] => But-2-enoyl-[acyl-carrier protein]. (3R)-3-Hydroxybutanoyl-[acyl-carrier protein] <=> But-2-enoyl-[acyl-carrier protein] + H2O (R04428, EC 4.2.1.59). Catalysed by 3-hydroxyacyl-[acyl-carrier-protein] dehydratase: Calkr_0518.
Butyryl-[acp] + Malonyl-[acyl-carrier protein] => 3-Oxohexanoyl-[acp]. Butyryl-[acp] + Malonyl-[acyl-carrier protein] <=> 3-Oxohexanoyl-[acp] + CO2 + Acyl-carrier protein (R04952, EC 2.3.1.179). Catalysed by 3-oxoacyl-[acyl-carrier-protein] synthase II: Calkr_1141.
3-Oxohexanoyl-[acp] => (3R)-3-Hydroxyhexanoyl-[acyl-carrier protein]. (3R)-3-Hydroxyhexanoyl-[acyl-carrier protein] + NADP+ <=> 3-Oxohexanoyl-[acp] + NADPH + H+ (R04953, EC 1.1.1.100). Catalysed by 3-oxoacyl-[acyl-carrier protein] reductase: Calkr_1139.
(3R)-3-Hydroxyhexanoyl-[acyl-carrier protein] => trans-Hex-2-enoyl-[acp]. (3R)-3-Hydroxyhexanoyl-[acyl-carrier protein] <=> trans-Hex-2-enoyl-[acp] + H2O (R04954, EC 4.2.1.59). Catalysed by 3-hydroxyacyl-[acyl-carrier-protein] dehydratase: Calkr_0518.
Hexanoyl-[acp] + Malonyl-[acyl-carrier protein] => 3-Oxooctanoyl-[acp]. Hexanoyl-[acp] + Malonyl-[acyl-carrier protein] <=> 3-Oxooctanoyl-[acp] + CO2 + Acyl-carrier protein (R04957, EC 2.3.1.179). Catalysed by 3-oxoacyl-[acyl-carrier-protein] synthase II: Calkr_1141.
3-Oxooctanoyl-[acp] => (3R)-3-Hydroxyoctanoyl-[acyl-carrier protein]. (3R)-3-Hydroxyoctanoyl-[acyl-carrier protein] + NADP+ <=> 3-Oxooctanoyl-[acp] + NADPH + H+ (R04536, EC 1.1.1.100). Catalysed by 3-oxoacyl-[acyl-carrier protein] reductase: Calkr_1139.
(3R)-3-Hydroxyoctanoyl-[acyl-carrier protein] => trans-Oct-2-enoyl-[acp]. (3R)-3-Hydroxyoctanoyl-[acyl-carrier protein] <=> trans-Oct-2-enoyl-[acp] + H2O (R04537, EC 4.2.1.59). Catalysed by 3-hydroxyacyl-[acyl-carrier-protein] dehydratase: Calkr_0518.
Octanoyl-[acp] + Malonyl-[acyl-carrier protein] => 3-Oxodecanoyl-[acp]. Octanoyl-[acp] + Malonyl-[acyl-carrier protein] <=> 3-Oxodecanoyl-[acp] + CO2 + Acyl-carrier protein (R04960, EC 2.3.1.179). Catalysed by 3-oxoacyl-[acyl-carrier-protein] synthase II: Calkr_1141.
3-Oxodecanoyl-[acp] => (3R)-3-Hydroxydecanoyl-[acyl-carrier protein]. (3R)-3-Hydroxydecanoyl-[acyl-carrier protein] + NADP+ <=> 3-Oxodecanoyl-[acp] + NADPH (R04534, EC 1.1.1.100). Catalysed by 3-oxoacyl-[acyl-carrier protein] reductase: Calkr_1139.
(3R)-3-Hydroxydecanoyl-[acyl-carrier protein] => trans-Dec-2-enoyl-[acp]. (3R)-3-Hydroxydecanoyl-[acyl-carrier protein] <=> trans-Dec-2-enoyl-[acp] + H2O (R04535, EC 4.2.1.59). Catalysed by 3-hydroxyacyl-[acyl-carrier-protein] dehydratase: Calkr_0518.
Decanoyl-[acp] + Malonyl-[acyl-carrier protein] => 3-Oxododecanoyl-[acp]. Decanoyl-[acp] + Malonyl-[acyl-carrier protein] <=> 3-Oxododecanoyl-[acp] + CO2 + Acyl-carrier protein (R04963, EC 2.3.1.179). Catalysed by 3-oxoacyl-[acyl-carrier-protein] synthase II: Calkr_1141.
3-Oxododecanoyl-[acp] => (3R)-3-Hydroxydodecanoyl-[acyl-carrier protein]. (3R)-3-Hydroxydodecanoyl-[acyl-carrier protein] + NADP+ <=> 3-Oxododecanoyl-[acp] + NADPH + H+ (R04964, EC 1.1.1.100). Catalysed by 3-oxoacyl-[acyl-carrier protein] reductase: Calkr_1139.
(3R)-3-Hydroxydodecanoyl-[acyl-carrier protein] => trans-Dodec-2-enoyl-[acp]. (3R)-3-Hydroxydodecanoyl-[acyl-carrier protein] <=> trans-Dodec-2-enoyl-[acp] + H2O (R04965, EC 4.2.1.59). Catalysed by 3-hydroxyacyl-[acyl-carrier-protein] dehydratase: Calkr_0518.
Dodecanoyl-[acyl-carrier protein] + Malonyl-[acyl-carrier protein] => 3-Oxotetradecanoyl-[acp]. Dodecanoyl-[acyl-carrier protein] + Malonyl-[acyl-carrier protein] <=> 3-Oxotetradecanoyl-[acp] + CO2 + Acyl-carrier protein (R04726, EC 2.3.1.179). Catalysed by 3-oxoacyl-[acyl-carrier-protein] synthase II: Calkr_1141.
3-Oxotetradecanoyl-[acp] => (3R)-3-Hydroxytetradecanoyl-[acyl-carrier protein]. (3R)-3-Hydroxytetradecanoyl-[acyl-carrier protein] + NADP+ <=> 3-Oxotetradecanoyl-[acp] + NADPH + H+ (R04566, EC 1.1.1.100). Catalysed by 3-oxoacyl-[acyl-carrier protein] reductase: Calkr_1139.
(3R)-3-Hydroxytetradecanoyl-[acyl-carrier protein] => trans-Tetradec-2-enoyl-[acp]. (3R)-3-Hydroxytetradecanoyl-[acyl-carrier protein] <=> trans-Tetradec-2-enoyl-[acp] + H2O (R04568, EC 4.2.1.59). Catalysed by 3-hydroxyacyl-[acyl-carrier-protein] dehydratase: Calkr_0518.
Tetradecanoyl-[acp] + Malonyl-[acyl-carrier protein] => 3-Oxohexadecanoyl-[acp]. Tetradecanoyl-[acp] + Malonyl-[acyl-carrier protein] <=> 3-Oxohexadecanoyl-[acp] + CO2 + Acyl-carrier protein (R04968, EC 2.3.1.179). Catalysed by 3-oxoacyl-[acyl-carrier-protein] synthase II: Calkr_1141.
3-Oxohexadecanoyl-[acp] => (3R)-3-Hydroxypalmitoyl-[acyl-carrier protein]. (3R)-3-Hydroxypalmitoyl-[acyl-carrier protein] + NADP+ <=> 3-Oxohexadecanoyl-[acp] + NADPH + H+ (R04543, EC 1.1.1.100). Catalysed by 3-oxoacyl-[acyl-carrier protein] reductase: Calkr_1139.
(3R)-3-Hydroxypalmitoyl-[acyl-carrier protein] => trans-Hexadec-2-enoyl-[acp]. (3R)-3-Hydroxypalmitoyl-[acyl-carrier protein] <=> trans-Hexadec-2-enoyl-[acp] + H2O (R04544, EC 4.2.1.59). Catalysed by 3-hydroxyacyl-[acyl-carrier-protein] dehydratase: Calkr_0518.
Hexadecanoyl-[acp] => 3-Oxostearoyl-[acp]. Hexadecanoyl-[acp] + Malonyl-[acyl-carrier protein] <=> 3-Oxostearoyl-[acp] + Acyl-carrier protein + CO2 (R07762, EC 2.3.1.179). Catalysed by 3-oxoacyl-[acyl-carrier-protein] synthase II: Calkr_1141.
3-Oxostearoyl-[acp] => (3R)-3-Hydroxyoctadecanoyl-[acyl-carrier protein]. 3-Oxostearoyl-[acp] + NADPH + H+ <=> (3R)-3-Hydroxyoctadecanoyl-[acyl-carrier protein] + NADP+ (R07763, EC 1.1.1.100). Catalysed by 3-oxoacyl-[acyl-carrier protein] reductase: Calkr_1139.
(3R)-3-Hydroxyoctadecanoyl-[acyl-carrier protein] => (2E)-Octadecenoyl-[acp]. (3R)-3-Hydroxyoctadecanoyl-[acyl-carrier protein] <=> (2E)-Octadecenoyl-[acp] + H2O (R07764, EC 2.3.1.-, 4.2.1.-). Catalysed by 3-hydroxyacyl-[acyl-carrier-protein] dehydratase: Calkr_0518.
